# Vancomycin resistance - Acinetobacter baumannii D1279779
KEGG pathway abad01502
Organism: Acinetobacter baumannii D1279779 (Prokaryotes > Bacteria > other Gammaproteobacteria > Acinetobacter)
Projected from a reference pathway through KEGG orthologs, so not all of it need apply to this organism.
Class: Human Diseases > Drug resistance: antimicrobial

Vancomycin (VCM) is a glycopeptide antibiotic agent that inhibits the synthesis of peptidolgycan in the production of bacterial cell walls. It is active in most Gram-positive bacteria and acts by binding to the D-Ala-D-Ala C-terminus of pentapeptide, thus blocking the addition of subunits to the peptidoglycan backbone. The resistance to VCM was first described among enterococci in the late 1980s in Europe. Subsequently, vancomycin-resistant enteococci (VRE) have been observed in many countries. The genes encoding resistance are carried on plasmids that can tranfer themselves from cell to cell and on tranponsons that can jump from plamids to the chromosome. Up to now, at least six resistance operon types are characterized, namely VanA, VanB, VanC, VanD, VanE and VanG. The VanA and VanB operons are detected on plasmids or in the chromosome, whereas the rest are found in the chromosome. In addition, Streptomyces, which is non-pathogenic, non-glycopeptide-producing actinomycete, also shows high-level resistance to VCM. In Streptomyces, novel genes (vanK and vanJ) are characterized with no counterparts found in the resistance clusters of pathogenic bacteria. The expression of vancomycin resistance pathway is induced by the VanS-VanR two component system, and D-Ala-D-Lac or D-Ala-D-Ser dipsipeptides are formed in place of D-Ala-D-Ala dipeptide. Thus, VCM cannot bind to pentadepsipeptide[D-Lac] or pentadepsipeptide[D-Ser]. The D-Ala-D-Lac variation shows high levels of resistance to VCM, especially in VanA type, wheras the D-Ala-D-Ser variation shows low levels of resistance. The modified pepidoglycan can interact with cross-linking enzymes (PBPs), thus cell wall is successfully formed.

Genes
* mraY (ABD1_30840): phospho-N-acetylmuramoyl-pentapeptide-transferase [K01000; EC 2.7.8.13]
* dadX (ABD1_00980): alanine racemase 2, catabolic [K01775; EC 5.1.1.1]
* alr (ABD1_21740): alanine racemase [K01775; EC 5.1.1.1]
* ddl (ABD1_32300): D-alanine--D-alanine ligase [K01921; EC 6.3.2.4]
* murF (ABD1_30850): UDP-N-acetylmuramoylalanyl-D-glutamyl-2,6-diaminopimelate--D-alanyl-D-alanine ligase [K01929; EC 6.3.2.10]
* murG (ABD1_32320): undecaprenyldiphospho-muramoylpentapeptide beta-N-acetylglucosaminyltransferase [K02563; EC 2.4.1.227]
